iJV803_M_album_BG8_GEM (juanvillada/iJV803): Pentose phosphate pathway
Organism: an organism or community that the file does not name
18 reactions and 26 genes.
The model file names no subsystems; reactions are grouped by the subsystem or pathway that their identifiers have in BiGG, VMH, KEGG or MetaCyc, so a group may be only a fragment of its pathway.

1. 2-Deoxy-D-ribose 1-phosphate 1,5-phosphomutase, EC 5.4.2.7
   deoxyribose-1-phosphate-c <=> deoxyribose-5-phosphate-c  (cytosol)
   Genes: Malb_2788

2. Deoxyribokinase, EC 2.7.1.15
   H-e + ADP-c + deoxyribose-5-phosphate-c => ATP-c + Thyminose-c  (cytosol)
   Genes: Malb_323

3. ATP:D-ribose 5-phosphotransferase, EC 2.7.1.15
   ATP-c + D-Ribose-c => H-e + ADP-c + ribose-5-phosphate-c  (cytosol)
   Genes: Malb_323

4. D-Ribose-5-phosphate ketol-isomerase, EC 5.3.1.6
   ribose-5-phosphate-c <=> D-Ribulose5-phosphate-c  (cytosol)
   Genes: Malb_3519 or Malb_948

5. D-Ribulose-5-phosphate 3-epimerase, EC 5.1.3.1
   D-Ribulose5-phosphate-c <=> D-Xylulose5-phosphate-c  (cytosol)
   Genes: Malb_1 or Malb_280

6. D-Xylulose 5-phosphate D-glyceraldehyde-3-phosphate-lyase, EC 4.1.2.22, 4.1.2.9
   Phosphate-e + D-Xylulose5-phosphate-c => H2O-e + Glyceraldehyde3-phosphate-c + Acetylphosphate-c  (cytosol)
   Genes: Malb_4030

7. 2-dehydro-3-deoxy-D-gluconate-6-phosphate, EC 4.1.2.-, 4.1.2.14
   2-Keto-3-deoxy-6-phosphogluconate-c <=> Pyruvate-c + Glyceraldehyde3-phosphate-c  (cytosol)
   Genes: Malb_2208 and Malb_2208

8. Sedoheptulose-7-phosphate:D-glyceraldehyde-3-phosphate, EC 2.2.1.2
   Glyceraldehyde3-phosphate-c + Sedoheptulose7-phosphate-c <=> D-Erythrose4-phosphate-c + D-fructose-6-phosphate-c  (cytosol)
   Genes: Malb_842 or Malb_1557

9. Sedoheptulose-7-phosphate:D-glyceraldehyde-3-phosphate, EC 2.2.1.1
   Glyceraldehyde3-phosphate-c + Sedoheptulose7-phosphate-c <=> ribose-5-phosphate-c + D-Xylulose5-phosphate-c  (cytosol)
   Genes: Malb_663 or Malb_744

10. ATP:D-ribose-5-phosphate pyrophosphotransferase, EC 2.7.6.1
   ATP-c + ribose-5-phosphate-c => H-e + PRPP-c + AMP-c  (cytosol)
   Genes: Malb_1970 or Malb_3685

11. D-Ribose 1,5-phosphomutase, EC 5.4.2.2, 5.4.2.7
   Ribose-1-phosphate-c <=> ribose-5-phosphate-c  (cytosol)
   Genes: Malb_2788

12. 6-Phospho-D-glucono-1,5-lactone lactonohydrolase, EC 3.1.1.31
   H2O-e + 6-phospho-D-glucono-1-5-lactone-c => H-e + 6-Phospho-D-gluconate-c  (cytosol)
   Genes: Malb_2591

13. 6-Phospho-D-gluconate hydro-lyase, EC 4.2.1.12
   6-Phospho-D-gluconate-c => H2O-e + 2-Keto-3-deoxy-6-phosphogluconate-c  (cytosol)
   Genes: Malb_1477

14. D-Glucono-1,5-lactone lactonohydrolase, EC 3.1.1.17
   H2O-e + Gluconolactone-c => H-e + GLCN-c  (cytosol)
   Genes: Malb_4056

15. 6-Phospho-D-gluconate:NADP+ 2-oxidoreductase (decarboxylating), EC 1.1.1.351, 1.1.1.44
   NADP-c + 6-Phospho-D-gluconate-c => CO2-e + NADPH-c + D-Ribulose5-phosphate-c  (cytosol)
   Genes: Malb_371 or Malb_2773

16. D-arabino-3-Hexulose 6-phosphate formaldehyde-lyase, EC 4.1.2.43
   D-Ribulose5-phosphate-c + Formaldehyde-c => D-arabino-6-Phospho-hex-3-ulose-c  (cytosol)
   Genes: Malb_391

17. glycerate kinase, EC 2.7.1.-, 2.7.1.165, 2.7.1.31
   ATP-c + Glycerate-c => ADP-c + 2-Phospho-D-glycerate-c  (cytosol)
   Genes: Malb_3796

18. beta-D-Glucose-6-phosphate:NADP+ 1-oxoreductase, EC 1.1.1.49
   NADP-c + beta-D-Glucose-6-phosphate-c => H-e + NADPH-c + 6-phospho-D-glucono-1-5-lactone-c  (cytosol)
   Genes: Malb_347 or Malb_3195 or Malb_3258 or Malb_2119 or Malb_1150